NAD Metabolism in an organism or community that the file does not name
Subsystem of model_1 (rafaefarrukh/BSc_Thesis), a genome-scale metabolic model of an organism or community that the file does not name. It holds 3 reactions and 4 genes.
The model file names no subsystems; reactions are grouped by the subsystem or pathway that their identifiers have in BiGG, VMH, KEGG or MetaCyc, so a group may be only a fragment of its pathway.

1. Deamino-NAD+ nucleotidohydrolase, EC 3.6.1.22, 3.6.1.9
   Deamino-NAD+ + H2O => AMP + 2 H+ + Nicotinate D-ribonucleotide  (cytosol)
   Genes: BHNFPM_02955
   KEGG R03004; MetaNetX MNXR97624

2. Nicotinate-mononucleotide adenylyltransferase, EC 6.3.5.1
   ATP + Deamino-NAD+ + L-Glutamine + H2O => AMP + L-Glutamate + H+ + NAD+ + Diphosphate  (cytosol)
   Genes: BHNFPM_03047
   Rhea 24384, 24385; KEGG R00257; MetaNetX MNXR97678

3. Purine nucleoside phosphorylase, EC 2.4.2.1
   Phosphate + N Ribosylnicotinamide <=> H+ + Nicotinamide + Alpha-D-Ribose 1-phosphate  (cytosol)
   Genes: BHNFPM_02595 or BHNFPM_02781
   KEGG R02294; MetaNetX MNXR103048

Genes: BHNFPM_02955, BHNFPM_03047, BHNFPM_02595, BHNFPM_02781